iPN730_etac (itsamit/Lachancea-kluyveri): Pentose phosphate pathway
Organism: an organism or community that the file does not name
10 reactions and 13 genes.
The model file names no subsystems; reactions are grouped by the subsystem or pathway that their identifiers have in BiGG, VMH, KEGG or MetaCyc, so a group may be only a fragment of its pathway.

1. Deoxyribokinase, EC 2.7.1.15
   ATP + Thyminose -> deoxyribose 5 phosphate + ADP + H plus  (cytosol)
   Genes: PCCGCIGL_01858

2. phosphoribosylpyrophosphate synthetase, EC 2.7.6.1
   ATP + alpha-D-Ribose 5-phosphate <-> AMP + H plus + PRPP  (cytosol)
   Genes: PCCGCIGL_06467 or PCCGCIGL_05189 or PCCGCIGL_05189 or PCCGCIGL_00623 or PCCGCIGL_02070

3. phosphopentomutase, EC 5.4.2.2, 5.4.2.7
   Ribose 1 phosphate <-> alpha-D-Ribose 5-phosphate  (cytosol)
   Genes: PCCGCIGL_03721

4. transketolase, EC 2.2.1.1
   alpha-D-Ribose 5-phosphate + D Xylulose5 phosphate <-> Glyceraldehyde3_phosphate + Sedoheptulose7_phosphate  (cytosol)
   Genes: PCCGCIGL_01246

5. transaldolase, EC 2.2.1.2
   Glyceraldehyde3_phosphate + Sedoheptulose7_phosphate <-> D Erythrose4 phosphate + D fructose 6 phosphate  (cytosol)
   Genes: PCCGCIGL_01022

6. ribose 5 phosphate isomerase, EC 5.3.1.6
   alpha-D-Ribose 5-phosphate <-> D Ribulose5 phosphate  (cytosol)
   Genes: PCCGCIGL_04126

7. ribulose 5 phosphate 3 epimerase, EC 5.1.3.1
   D Ribulose5 phosphate <-> D Xylulose5 phosphate  (cytosol)
   Genes: PCCGCIGL_02035

8. 6 phosphogluconolactonase, EC 3.1.1.31
   6 phospho D glucono 1 5 lactone + H2O -> 6 Phospho D gluconate + H plus  (cytosol)
   Genes: PCCGCIGL_06857 or PCCGCIGL_00077

9. phosphogluconate dehydrogenase, EC 1.1.1.351, 1.1.1.44
   6 Phospho D gluconate + NADP -> CO2 + NADPH + D Ribulose5 phosphate  (cytosol)
   Genes: PCCGCIGL_06832 or PCCGCIGL_06832

10. Glucose 6-Phosphate Dehydrogenase in ER, EC 1.1.1.363, 1.1.1.49
   D glucose 6 phosphate + NADP -> 6 phospho D glucono 1 5 lactone + H plus + NADPH  (endoplasmic_Reticulum)